Primary bile acid biosynthesis in Bifidobacterium breve
Subsystem of 1685.10 (emmamglass/ProbioticsAndWomensHealth), a genome-scale metabolic model of Bifidobacterium breve. It holds 4 reactions and 1 gene.
The model file names no subsystems; reactions are grouped by the subsystem or pathway that their identifiers have in BiGG, VMH, KEGG or MetaCyc, so a group may be only a fragment of its pathway.
Gene identifiers with a prefix, such as bbv:HMPREF9228_0895, appear to be sequence matches in KEGG and can belong to other species.

reaction | equation | compartment | EC | gene rule | PMID
Glycochenodeoxycholate amidohydrolase | Glycochenodeoxycholate + H2O <=> Chenodiol + Glycine | cytosol | 3.5.1.24 | bbv:HMPREF9228_0895 | -
Glycocholate amidohydrolase | Glycocholate + H2O <=> Cholate + Glycine | cytosol | 3.5.1.24 | bbv:HMPREF9228_0895 | -
Taurocholate amidohydrolase | Taurocholate + H2O <=> Taurine + Cholate | cytosol | 3.5.1.24 | bbv:HMPREF9228_0895 | -
chenodeoxycholoyltaurine amidohydrolase | Taurochenodeoxycholate + H2O <=> Taurine + Chenodiol | cytosol | 3.5.1.24, 3.5.1.74 | bbv:HMPREF9228_0895 | -